Exchange and demand reactions in Bacillus subtilis subsp. subtilis str. 168
Subsystem of NeL1_transposed_filled_constrained (YahyaFarooqi/AntiGEM), a genome-scale metabolic model of Bacillus subtilis subsp. subtilis str. 168. It holds 16 reactions.

Boundary reactions, extracellular space, leaves the system: Acetate; Glycolate.

Boundary reactions, extracellular space, both ways: Iron (Fe3+); D-Glucose; L-Glutamate; Calcium; Citrate; Sulfate; CO2; L-Tryptophan; H2O; Potassium; Magnesium; Ammonium; Phosphate.

Boundary reactions, extracellular space, enters the system: O2.